Cardiolipin Biosynthesis CL(i-13:0/14:0/a-17:0/i-20:0) (SMP0231483)

Organism: Homo sapiens
Category: Metabolite Pathway / Metabolic

Description
Cardiolipin (CL) is an important component of the inner mitochondrial membrane where it constitutes about 20% of the total lipid composition. It is essential for the optimal function of numerous enzymes that are involved in mitochondrial energy metabolism (Wikipedia). Cardiolipin biosynthesis occurs mainly in the mitochondria, but there also exists an alternative synthesis route for CDP-diacylglycerol that takes place in the endoplasmic reticulum. This second route may supplement this pathway. All membrane-localized enzymes are coloured dark green in the image. First, dihydroxyacetone phosphate (or glycerone phosphate) from glycolysis is used by the cytosolic enzyme glycerol-3-phosphate dehydrogenase [NAD(+)] to synthesize sn-glycerol 3-phosphate. Second, the mitochondrial outer membrane enzyme glycerol-3-phosphate acyltransferase esterifies an acyl-group to the sn-1 position of sn-glycerol 3-phosphate to form 1-acyl-sn-glycerol 3-phosphate (lysophosphatidic acid or LPA). Third, the enzyme 1-acyl-sn-glycerol-3-phosphate acyltransferase converts LPA into phosphatidic acid (PA or 1,2-diacyl-sn-glycerol 3-phosphate) by esterifying an acyl-group to the sn-2 position of the glycerol backbone. PA is then transferred to the inner mitochondrial membrane to continue cardiolipin synthesis. Fourth, magnesium-dependent phosphatidate cytidylyltransferase catalyzes the conversion of PA into CDP-diacylglycerol. Fifth, CDP-diacylglycerol--glycerol-3-phosphate 3-phosphatidyltransferase synthesizes phosphatidylglycerophosphate (PGP). Sixth, phosphatidylglycerophosphatase and protein-tyrosine phosphatase dephosphorylates PGP to form phosphatidylglycerol (PG). Last, cardiolipin synthase catalyzes the synthesis of cardiolipin by transferring a phosphatidyl group from a second CDP-diacylglycerol to PG. It requires a divalent metal cation cofactor.

Reactions among these elements
1. Dihydroxyacetone phosphate + NADH => Glycerol 3-phosphate + NAD; enzyme: Glycerol-3-phosphate dehydrogenase [NAD(+)], cytoplasmic (GPD1)
2. Isotridecanoyl-CoA + Glycerol 3-phosphate => Coenzyme A + LysoPA(i-13:0/0:0); enzyme: Glycerol-3-phosphate acyltransferase (GPAM)

Proteins
Glycerol-3-phosphate dehydrogenase [NAD(+)], cytoplasmic (GPD1, P21695); 1-Acyl-sn-glycerol-3-phosphate acyltransferase epsilon (AGPAT5, Q9NUQ2); Phosphatidate cytidylyltransferase 2 (CDS2, O95674); CDP-diacylglycerol--glycerol-3-phosphate 3-phosphatidyltransferase, mitochondrial (PGS1, Q32NB8); Phosphatidylglycerophosphatase and protein-tyrosine phosphatase 1 (PTPMT1, Q8WUK0); Cardiolipin synthase (CRLS1, Q9UJA2); Glycerol-3-phosphate acyltransferase

Genes in the diagram
GPAM

Metabolites
CDP-DG(a-17:0/i-20:0); Coenzyme A; Cytidine monophosphate; Cytidine triphosphate; Dihydroxyacetone phosphate; Glycerol 3-phosphate; Hydrogen Ion; Isotridecanoyl-CoA; LysoPA(i-13:0/0:0); NAD; NADH; PG(16:0/16:0); Phosphate; Pyrophosphate; Tetradecanoyl-CoA ; Water

References
PMID 16678169, PMID 21173190, PMID 22409430, PMID 18238778, PMID 24549054, PMID 7772607, PMID 14702039, PMID 17974005